# Valine, leucine and isoleucine biosynthesis - Methanococcus maripaludis DSM 2067
KEGG pathway mmad00290
Organism: Methanococcus maripaludis DSM 2067 (Prokaryotes > Archaea > Methanobacteriota > Methanococcus)
Genes are placed on KEGG's reference pathway by orthology. The organism may not use every step.
Class: Metabolism > Amino acid metabolism

Valine/isoleucine biosynthesis, pyruvate => valine / 2-oxobutanoate => isoleucine (module M00019, complete in this genome)
1) Pyruvate => (S)-2-Acetolactate. (S)-2-Acetolactate + CO2 <=> 2 Pyruvate (R00226, EC 2.2.1.6). Catalysed by acetolactate synthase I/II/III large subunit: ilvB (MMJJ_03300), ilvI (MMJJ_09430); acetolactate synthase I/III small subunit: ilvH (MMJJ_03290).
2) (S)-2-Acetolactate <=> 3-Hydroxy-3-methyl-2-oxobutanoic acid (R05071, EC 1.1.1.86). Catalysed by ketol-acid reductoisomerase: ilvC (MMJJ_03240).
3) 3-Hydroxy-3-methyl-2-oxobutanoic acid <=> (R)-2,3-Dihydroxy-3-methylbutanoate. (R)-2,3-Dihydroxy-3-methylbutanoate + NADP+ <=> 3-Hydroxy-3-methyl-2-oxobutanoic acid + NADPH + H+ (R04440, EC 1.1.1.86). Catalysed by ketol-acid reductoisomerase: ilvC.
- Alternative to steps 2-3: (S)-2-Acetolactate => (R)-2,3-Dihydroxy-3-methylbutanoate. (R)-2,3-Dihydroxy-3-methylbutanoate + NADP+ <=> (S)-2-Acetolactate + NADPH + H+ (R04439, EC 1.1.1.86). Catalysed by ketol-acid reductoisomerase: ilvC.
4) (R)-2,3-Dihydroxy-3-methylbutanoate => 3-Methyl-2-oxobutanoic acid. (R)-2,3-Dihydroxy-3-methylbutanoate <=> 3-Methyl-2-oxobutanoic acid + H2O (R04441, EC 4.2.1.9). Catalysed by dihydroxy-acid dehydratase: ilvD (MMJJ_07400).
5) 3-Methyl-2-oxobutanoic acid => L-Valine. L-Valine + 2-Oxoglutarate <=> 3-Methyl-2-oxobutanoic acid + L-Glutamate (R01214, EC 2.6.1.42). Catalysed by branched-chain amino acid aminotransferase: ilvE (MMJJ_09540).
6) New starting compound: 2-Oxobutanoate => (S)-2-Aceto-2-hydroxybutanoate. Pyruvate + 2-Oxobutanoate <=> (S)-2-Aceto-2-hydroxybutanoate + CO2 (R08648, EC 2.2.1.6). Catalysed by acetolactate synthase I/II/III large subunit: ilvB, ilvI; acetolactate synthase I/III small subunit: ilvH.
7) (S)-2-Aceto-2-hydroxybutanoate <=> (R)-3-Hydroxy-3-methyl-2-oxopentanoate (R05069, EC 1.1.1.86). Catalysed by ketol-acid reductoisomerase: ilvC.
8) (R)-3-Hydroxy-3-methyl-2-oxopentanoate <=> (R)-2,3-Dihydroxy-3-methylpentanoate. (R)-2,3-Dihydroxy-3-methylpentanoate + NADP+ <=> (R)-3-Hydroxy-3-methyl-2-oxopentanoate + NADPH + H+ (R05068, EC 1.1.1.86). Catalysed by ketol-acid reductoisomerase: ilvC.
9) (R)-2,3-Dihydroxy-3-methylpentanoate => (S)-3-Methyl-2-oxopentanoic acid. (R)-2,3-Dihydroxy-3-methylpentanoate <=> (S)-3-Methyl-2-oxopentanoic acid + H2O (R05070, EC 4.2.1.9). Catalysed by dihydroxy-acid dehydratase: ilvD.
10) (S)-3-Methyl-2-oxopentanoic acid => L-Isoleucine. L-Isoleucine + 2-Oxoglutarate <=> (S)-3-Methyl-2-oxopentanoic acid + L-Glutamate (R02199, EC 2.6.1.42). Catalysed by branched-chain amino acid aminotransferase: ilvE.

Isoleucine biosynthesis, pyruvate => 2-oxobutanoate (module M00535, complete in this genome)
1) Pyruvate => (R)-2-Methylmalate. Acetyl-CoA + Pyruvate + H2O <=> (R)-2-Methylmalate + CoA (R07399, EC 2.3.3.21). Catalysed by (R)-citramalate synthase: leuA_3 (MMJJ_18360).
2) (R)-2-Methylmalate => 2-Methylmaleate. (R)-2-Methylmalate <=> 2-Methylmaleate + H2O (R03896, EC 4.2.1.35). Catalysed by 3-isopropylmalate/(R)-2-methylmalate dehydratase large subunit: dmdA_2 (MMJJ_16970); 3-isopropylmalate/(R)-2-methylmalate dehydratase small subunit: dmdB_2 (MMJJ_09500).
3) 2-Methylmaleate => D-erythro-3-Methylmalate. 2-Methylmaleate + H2O <=> D-erythro-3-Methylmalate (R03898, EC 4.2.1.35). Catalysed by 3-isopropylmalate/(R)-2-methylmalate dehydratase large subunit: dmdA_2; 3-isopropylmalate/(R)-2-methylmalate dehydratase small subunit: dmdB_2.
4) D-erythro-3-Methylmalate => 2-Oxobutanoate. 2-Oxobutanoate + CO2 + NADH + H+ <=> D-erythro-3-Methylmalate + NAD+ (R00994, EC 1.1.1.85). Catalysed by 3-isopropylmalate dehydrogenase: hicd_2 (MMJJ_04460).

Leucine biosynthesis, 2-oxoisovalerate => 2-oxoisocaproate (module M00432, complete in this genome)
1) 3-Methyl-2-oxobutanoic acid + Acetyl-CoA => alpha-Isopropylmalate. alpha-Isopropylmalate + CoA <=> Acetyl-CoA + 3-Methyl-2-oxobutanoic acid + H2O (R01213, EC 2.3.3.13). Catalysed by 2-isopropylmalate synthase: leuA_2 (MMJJ_17870).
2) alpha-Isopropylmalate <=> (2R,3S)-3-Isopropylmalate. alpha-Isopropylmalate <=> 2-Isopropylmaleate + H2O (R03968, EC 4.2.1.33). Catalysed by 3-isopropylmalate/(R)-2-methylmalate dehydratase large subunit: dmdA_2; 3-isopropylmalate/(R)-2-methylmalate dehydratase small subunit: dmdB_2. Then: (2R,3S)-3-Isopropylmalate <=> 2-Isopropylmaleate + H2O (R04001, EC 4.2.1.33). Catalysed by 3-isopropylmalate/(R)-2-methylmalate dehydratase large subunit: dmdA_2; 3-isopropylmalate/(R)-2-methylmalate dehydratase small subunit: dmdB_2.
3) (2R,3S)-3-Isopropylmalate => 4-Methyl-2-oxopentanoate. (2R,3S)-3-Isopropylmalate + NAD+ <=> (2S)-2-Isopropyl-3-oxosuccinate + NADH + H+ (R04426, EC 1.1.1.85). Catalysed by 3-isopropylmalate dehydrogenase: hicd_2. Then: 4-Methyl-2-oxopentanoate + CO2 <=> (2S)-2-Isopropyl-3-oxosuccinate (R01652). Non-enzymatic.

Further reactions
- L-Leucine <=> 4-Methyl-2-oxopentanoate. L-Leucine + 2-Oxoglutarate <=> 4-Methyl-2-oxopentanoate + L-Glutamate (R01090, EC 2.6.1.42). Catalysed by branched-chain amino acid aminotransferase: ilvE.

Modules complete in this genome
- Valine/isoleucine biosynthesis, pyruvate => valine / 2-oxobutanoate => isoleucine (M00019)
- Isoleucine biosynthesis, pyruvate => 2-oxobutanoate (M00535)
- Leucine biosynthesis, 2-oxoisovalerate => 2-oxoisocaproate (M00432)
